One subsystem of AGORA 1.03 Shigella dysenteriae Sd197, a genome-scale metabolic model of Shigella dysenteriae Sd197: 9 reactions and 10 genes.

- 2-Dehydro-3-deoxy-D-galactonate 6-phosphate <=> Glyceraldehyde 3-phosphate + pyruvate in the cytosol. 2-dehydro-3-deoxy-6-phosphogalactonate aldolase (EC 4.1.2.21, 4.1.2.55), encoded by g.231.peg.3120.
- D-Tagatose 1,6-biphosphate <=> Dihydroxyacetone phosphate + Glyceraldehyde 3-phosphate in the cytosol. Tagatose-bisphosphate aldolase (EC 4.1.2.40), encoded by g.231.peg.1606.
- 6-Phospho-D-galactose <=> D-Tagatose 6-phosphate in the cytosol. galactose-6-phosphate isomerase, encoded by g.231.peg.72.
- Galactitol 1-phosphate + NAD+ <=> H+ + NADH + D-Tagatose 6-phosphate in the cytosol. Galactitol-1-phosphate dehydrogenase (EC 1.1.1.251, 1.1.1.), encoded by g.231.peg.1052 or g.231.peg.1052.
- D-Glucose 1-phosphate + H+ + UTP <=> Diphosphate + UDPglucose in the cytosol. UTP-Glucose-1-Phosphate Uridylyltransferase, encoded by g.231.peg.871 or g.231.peg.1979.
- UDPglucose <=> UDP-D-galactose(2-) in the cytosol. UDPglucose 4-Epimerase (EC 5.1.3.2), encoded by g.231.peg.5110.
- (2R,3R,4S,5R,6R)-3,4,5-trihydroxy-6-(hydroxymethyl)oxan-2-yl phosphate + H+ + UTP <=> Diphosphate + UDP-D-galactose(2-) in the cytosol. Galactose-1-Phosphate Uridylyltransferase (EC 2.7.7.10, 2.7.7.64), encoded by g.231.peg.5590.
- H2O + Lactose => D-Galactose + D-glucose in the cytosol. b-galactosidase (EC 3.2.1.108, 3.2.1.23), encoded by g.231.peg.3665 or g.231.peg.3665.
- ATP + D-Galactose => ADP + (2R,3R,4S,5R,6R)-3,4,5-trihydroxy-6-(hydroxymethyl)oxan-2-yl phosphate + H+ in the cytosol. Galactokinase, encoded by g.231.peg.5475.

Genes: g.231.peg.3120, g.231.peg.72, g.231.peg.5475, g.231.peg.5590, g.231.peg.871, g.231.peg.1979, g.231.peg.1052, g.231.peg.3665, g.231.peg.1606, g.231.peg.5110

Subsystem: Galactose metabolism